A KEGG organism pathway
Organism: Streptococcus pyogenes MGAS315 (serotype M3) (Prokaryotes > Bacteria > Bacilli > Streptococcus)
Derived from the reference map by orthology, which does not show that the pathway is active here.

Reaction sequence 1
(1) D-Fructose 6-phosphate => D-Glucosamine 6-phosphate. L-Glutamine + D-Fructose 6-phosphate <=> L-Glutamate + D-Glucosamine 6-phosphate (R00768, EC 2.6.1.16). Catalysed by glutamine---fructose-6-phosphate transaminase (isomerizing): glmS (SpyM3_0910).
(2) D-Glucosamine 6-phosphate => alpha-D-Glucosamine 1-phosphate. alpha-D-Glucosamine 1-phosphate <=> D-Glucosamine 6-phosphate (R02060, EC 5.4.2.10). Catalysed by phosphoglucosamine mutase: SpyM3_0671.
(3) alpha-D-Glucosamine 1-phosphate => N-Acetyl-alpha-D-glucosamine 1-phosphate. Acetyl-CoA + alpha-D-Glucosamine 1-phosphate <=> CoA + N-Acetyl-alpha-D-glucosamine 1-phosphate (R05332, EC 2.3.1.157). Catalysed by bifunctional UDP-N-acetylglucosamine pyrophosphorylase / glucosamine-1-phosphate N-acetyltransferase: glmU (SpyM3_0312).
(4) N-Acetyl-alpha-D-glucosamine 1-phosphate => UDP-N-acetyl-alpha-D-glucosamine. UTP + N-Acetyl-alpha-D-glucosamine 1-phosphate <=> Diphosphate + UDP-N-acetyl-alpha-D-glucosamine (R00416, EC 2.7.7.23). Catalysed by bifunctional UDP-N-acetylglucosamine pyrophosphorylase / glucosamine-1-phosphate N-acetyltransferase: glmU.
(5) UDP-N-acetyl-alpha-D-glucosamine => UDP-N-acetyl-3-(1-carboxyvinyl)-D-glucosamine. Phosphoenolpyruvate + UDP-N-acetyl-alpha-D-glucosamine <=> UDP-N-acetyl-3-(1-carboxyvinyl)-D-glucosamine + Orthophosphate (R00660, EC 2.5.1.7). Catalysed by UDP-N-acetylglucosamine 1-carboxyvinyltransferase: murA (SpyM3_0502), murZ (SpyM3_1033).
(6) UDP-N-acetyl-3-(1-carboxyvinyl)-D-glucosamine => UDP-N-acetylmuramate. UDP-N-acetylmuramate + NAD+ <=> UDP-N-acetyl-3-(1-carboxyvinyl)-D-glucosamine + NADH + H+ (R03191, EC 1.3.1.98). Catalysed by UDP-N-acetylmuramate dehydrogenase: murB (SpyM3_0763). Alternatively: UDP-N-acetylmuramate + NADP+ <=> UDP-N-acetyl-3-(1-carboxyvinyl)-D-glucosamine + NADPH + H+ (R03192, EC 1.3.1.98). Catalysed by UDP-N-acetylmuramate dehydrogenase: murB.

Reaction sequence 2
(1) D-Glucose 1-phosphate => dTDP-glucose. dTTP + D-Glucose 1-phosphate <=> Diphosphate + dTDP-glucose (R02328, EC 2.7.7.24). Catalysed by glucose-1-phosphate thymidylyltransferase: rmlA (SpyM3_0646).
(2) dTDP-glucose => dTDP-4-oxo-6-deoxy-D-glucose. dTDP-glucose <=> dTDP-4-oxo-6-deoxy-D-glucose + H2O (R06513, EC 4.2.1.46). Catalysed by dTDP-glucose 4,6-dehydratase: rmlB (SpyM3_0648).
(3) dTDP-4-oxo-6-deoxy-D-glucose <=> dTDP-4-dehydro-beta-L-rhamnose (R06514, EC 5.1.3.13). Catalysed by dTDP-4-dehydrorhamnose 3,5-epimerase: rmlC (SpyM3_0647).
(4) dTDP-4-dehydro-beta-L-rhamnose => dTDP-L-rhamnose. dTDP-L-rhamnose + NADP+ <=> dTDP-4-dehydro-beta-L-rhamnose + NADPH + H+ (R02777, EC 1.1.1.133). Catalysed by dTDP-4-dehydrorhamnose reductase: rmlD (SpyM3_0521).

Reaction sequence 3
(1) alpha-D-Glucose => alpha-D-Glucose 6-phosphate. ATP + alpha-D-Glucose <=> ADP + alpha-D-Glucose 6-phosphate (R01786, EC 2.7.1.2). Catalysed by glucokinase: glcK (SpyM3_1180).
(2) alpha-D-Glucose 6-phosphate => D-Glucose 1-phosphate. D-Glucose 1-phosphate <=> alpha-D-Glucose 6-phosphate (R00959, EC 5.4.2.2). Catalysed by phosphoglucomutase: pgmA (SpyM3_0864), SpyM3_1158.
(3) D-Glucose 1-phosphate => UDP-glucose. UTP + D-Glucose 1-phosphate <=> Diphosphate + UDP-glucose (R00289, EC 2.7.7.9). Catalysed by UTP--glucose-1-phosphate uridylyltransferase: hasC.2 (SpyM3_0160), hasC (SpyM3_1853).

Further reactions
* D-Fructose 6-phosphate <=> D-Mannose 6-phosphate. D-Mannose 6-phosphate <=> D-Fructose 6-phosphate (R00772, EC 5.3.1.8). Catalysed by mannose-6-phosphate isomerase: pmi (SpyM3_1566).
* UDP-glucose => UDP-glucuronate. UDP-glucose + H2O + 2 NAD+ <=> UDP-glucuronate + 2 NADH + 2 H+ (R00286, EC 1.1.1.22). Catalysed by UDPglucose 6-dehydrogenase: SpyM3_0385, hasB (SpyM3_1852).
* alpha-D-Glucose 6-phosphate <=> D-Fructose 6-phosphate (R13199, EC 5.3.1.9). Catalysed by glucose-6-phosphate isomerase: pgi (SpyM3_0156).
* D-Fructose => D-Fructose 6-phosphate. ATP + D-Fructose <=> ADP + D-Fructose 6-phosphate (R00760, EC 2.7.1.4). Catalysed by fructokinase: scrK (SpyM3_1567).

The pathway described above: Biosynthesis of nucleotide sugars - Streptococcus pyogenes MGAS315 (serotype M3)
KEGG pathway spg01250
Class: Pathway map

Modules complete in this genome
* UDP-Glc biosynthesis, Glc => UDP-Glc (M00549)
* dTDP-L-Rha biosynthesis, Glc-1P => dTDP-L-Rha (M00793)
* UDP-GlcNAc biosynthesis, prokaryotes, Fru-6P => UDP-GlcNAc (M00909)
* UDP-MurNAc biosynthesis, Fru-6P => UDP-MurNAc (M00995)
